Butanoate metabolism in Streptococcus agalactiae MRI Z1 200
Subsystem of AGORA2 Streptococcus agalactiae MRI Z1 200, a genome-scale metabolic model of Streptococcus agalactiae MRI Z1 200, version 2.01. It holds 5 reactions and 10 genes.

reaction | equation | compartment | EC | gene rule | PMID
acetolactate decarboxylase | (S)-2-Acetolactate + H+ → (R)-Acetoin + CO2 | cytosol | 4.1.1.5 | WP_000005484.1 or SAG0113_RS0100255 | -
acetoin dehydrogenase complex | (R)-Acetoin + CoA + NAD+ ⇌ Acetaldehyde + Acetyl-CoA + H+ + NADH | cytosol | 2.3.1.190 | SAG0113_RS0103815 and SAG0113_RS0103810 and SAG0113_RS0103820 and SAG0113_RS0103825 | -
R R butanediol dehydrogenase | R R 2 3 Butanediol + NAD+ ⇌ (R)-Acetoin + H+ + NADH | cytosol | 1.1.1.4 | SAG0113_RS0105600 | -
acetoacetyl-CoA reductase reversible | Acetoacetyl-CoA + H+ + NADPH → (S)-3-hydroxybutanoyl-CoA(4-) + NADP+ | cytosol | - | (WP_000153119.1 or SAG0113_RS0108905) or (SAG0113_RS0108905 or WP_000153119.1) | -
succinate-semialdehyde dehydrogenase (NAD), reversible | H2O + NAD+ + Succinic semialdehyde ⇌ 2 H+ + NADH + Succinate | cytosol | 1.2.1.16, 1.2.1.24 | SAG0113_RS0102365 | -

Genes: WP_000005484.1, SAG0113_RS0100255, SAG0113_RS0103815, SAG0113_RS0103810, SAG0113_RS0103820, SAG0113_RS0103825, SAG0113_RS0105600, WP_000153119.1, SAG0113_RS0108905, SAG0113_RS0102365